One subsystem of AGORA2 Escherichia coli KTE56, a genome-scale metabolic model of Escherichia coli KTE56, version 2.01: 26 reactions and 38 genes.

reaction | equation | compartment | EC | gene rule | PMID
aconitase (half-reaction A, Citrate hydro-lyase) | Citrate <-> cis-Aconitate + Water | cytosol | 4.2.1.3 | A1SK_RS09500 or (A1SK_RS03990 and A1SK_RS03990) | -
aconitase (half-reaction B, Isocitrate hydro-lyase) | cis-Aconitate + Water <-> Isocitrate | cytosol | 4.2.1.3 | A1SK_RS09500 or (A1SK_RS03990 and A1SK_RS03990) | -
isocitrate dehydrogenase NAD irreversible | Isocitrate + Nicotinamide adenine dinucleotide -> 2-Oxoglutarate + Carbon dioxide + Nicotinamide adenine dinucleotide - reduced | cytosol | - | - | -
2-oxoglutarate dehydrogenase | 2-Oxoglutarate + proton + Thiamine diphosphate -> 3-Carboxy-1-hydroxypropyl-ThPP + Carbon dioxide | cytosol | 1.2.4.2 | 1182663.3.2633_13.peg or 1182663.3.3211_11.peg or 1182663.3.3212_12.peg | -
3-Carboxy-1-hydroxypropyl-ThPP:lipoamide | 3-Carboxy-1-hydroxypropyl-ThPP + lipoamide <-> S-Succinyldihydrolipoamide + Thiamine diphosphate | cytosol | 1.2.4.2 | 1182663.3.2633_13.peg or 1182663.3.3211_11.peg or 1182663.3.3212_12.peg | -
Isocitrate Dehydrogenase (NADP) | Isocitrate + Nicotinamide adenine dinucleotide phosphate -> 2-Oxoglutarate + Carbon dioxide + Nicotinamide adenine dinucleotide phosphate - reduced | cytosol | 1.1.1.42 | 1182663.3.3688_7.peg | -
Isocitrate lyase | Isocitrate -> glyoxylate + Succinate | cytosol | 4.1.3.1 | 1182663.3.2069_41.peg | -
succinate dehydrogenase | Flavin adenine dinucleotide oxidized + Succinate -> Flavin adenine dinucleotide reduced + Fumarate | cytosol | - | - | -
fumarate reductase | Fumarate + Menaquinol 8 -> Menaquinone 8 + Succinate | cytosol | 1.3.99.1 | 1182663.3.2251_26.peg or 1182663.3.2252_24.peg or 1182663.3.2254_22.peg | -
Malate dehydrogenase (menaquinone 8 as acceptor) | L-malate + Menaquinone 8 -> Menaquinol 8 + Oxaloacetate | cytosol | 1.1.5.4 | 1182663.3.220_40.peg | -
Malate Dehydrogenase | L-malate + Nicotinamide adenine dinucleotide <-> proton + Nicotinamide adenine dinucleotide - reduced + Oxaloacetate | cytosol | 1.1.1.299, 1.1.1.37 | 1182663.3.1231_38.peg | -
ITP oxaloacetate carboxy lyase adding ITP phosphoenolpyruvate forming, irreversible | ITP(3-) + Oxaloacetate -> Carbon dioxide + IDP(3-) + Phosphoenolpyruvate | cytosol | - | A1SK_RS13950 | -
Oxaloacetate synthase, reversible | Citrate + Coenzyme A + proton <-> Acetyl-CoA + Water + Oxaloacetate | cytosol | 2.3.3.1, 2.3.3.3, 4.1.3.7 | 1182663.3.3204.peg | -
phosphoenolpyruvate carboxykinase | ATP + Oxaloacetate -> ADP + Carbon dioxide + Phosphoenolpyruvate | cytosol | 4.1.1.49 | A1SK_RS15250 | -
succinate dehydrogenase (irreversible) (menaquinone8) | Menaquinone 8 + Succinate -> Fumarate + Menaquinol 8 | cytosol | - | 1182663.3.3207_29.peg or 1182663.3.3208_33.peg | -
fumarate reductase | 2-Demethylmenaquinol 8 + Fumarate -> 2-Demethylmenaquinone 8 + Succinate | cytosol | 1.3.99.1 | 1182663.3.2251_26.peg or 1182663.3.2252_24.peg or 1182663.3.2254_22.peg | -
succinate dehydrogenase (irreversible) | Ubiquinone-8 + Succinate -> Fumarate + Ubiquinol-8 | cytosol | 1.3.5.2 | 1182663.3.3207_29.peg or 1182663.3.3208_33.peg | -
fumarate reductase | Fumarate + Ubiquinol-8 -> Ubiquinone-8 + Succinate | cytosol | 1.3.99.1 | - | -
succinyl-CoA synthetase (ADP-forming) | ATP + Coenzyme A + Succinate <-> ADP + hydrogenphosphate + Succinyl-CoA | cytosol | 6.2.1.5 | 1182663.3.3213_21.peg or 1182663.3.3214_20.peg | -
succinyl-CoA:enzyme N6-(dihydrolipoyl)lysine S-succinyltransferase, irreversible | dihydrolipoamide + Succinyl-CoA -> S-Succinyldihydrolipoamide + Coenzyme A | cytosol | - | 1182663.3.2633_13.peg or 1182663.3.3211_11.peg or 1182663.3.3212_12.peg | -
Fumarase | Fumarate + Water <-> L-malate | cytosol | 4.2.1.2 | 1182663.3.2189_35.peg or 1182663.3.2235_36.peg or 1182663.3.4210_36.peg or 1182663.3.4211_34.peg | -
(S)-Malate:FAD oxidoreductase, irreversible | Flavin adenine dinucleotide oxidized + L-malate -> Flavin adenine dinucleotide reduced + Oxaloacetate | cytosol | - | A1SK_RS20860 or WP_000758073.1 | -
Malate dehydrogenase (ubiquinone 8 as acceptor) | L-malate + Ubiquinone-8 -> Oxaloacetate + Ubiquinol-8 | cytosol | 1.1.5.4 | 1182663.3.220_40.peg | -
malic enzyme (NAD) | L-malate + Nicotinamide adenine dinucleotide -> Carbon dioxide + Nicotinamide adenine dinucleotide - reduced + Pyruvate | cytosol | 1.1.1.38 | WP_000433465.1 or A1SK_RS03125 | -
Citrate Lyase | Citrate -> Acetate + Oxaloacetate | cytosol | 4.1.3.6 | A1SK_RS07360 or A1SK_RS07365 or A1SK_RS07355 | -
succinate dehyrdogenase | Flavin adenine dinucleotide reduced + Ubiquinone-8 <-> Flavin adenine dinucleotide oxidized + Ubiquinol-8 | cytosol | 1.3.99.1 | ((A1SK_RS06855 or A1SK_RS11260) and (A1SK_RS11255 or A1SK_RS11000 or WP_000775540.1 or A1SK_RS06860)) or A1SK_RS06870 or A1SK_RS06865 | -

Genes: 1182663.3.2633_13.peg, 1182663.3.3211_11.peg, 1182663.3.3212_12.peg, A1SK_RS09500, A1SK_RS03990, A1SK_RS07360, A1SK_RS07365, A1SK_RS07355, 1182663.3.2251_26.peg, 1182663.3.2252_24.peg, 1182663.3.2254_22.peg, 1182663.3.2189_35.peg, 1182663.3.2235_36.peg, 1182663.3.4210_36.peg, 1182663.3.4211_34.peg, 1182663.3.3688_7.peg, 1182663.3.2069_41.peg, A1SK_RS20860, WP_000758073.1, 1182663.3.1231_38.peg, 1182663.3.220_40.peg, WP_000433465.1, A1SK_RS03125, A1SK_RS13950, 1182663.3.3204.peg, A1SK_RS15250, A1SK_RS06855, A1SK_RS11260, A1SK_RS11255, A1SK_RS11000, WP_000775540.1, A1SK_RS06860, A1SK_RS06870, A1SK_RS06865, 1182663.3.3207_29.peg, 1182663.3.3208_33.peg, 1182663.3.3213_21.peg, 1182663.3.3214_20.peg

Subsystem: Citric acid cycle